Methane metabolism in an organism or community that the file does not name
Subsystem of bin6_SPAdes_re-assembly_contigs.fa_assembly.RAST.mdl (vicru93/Community-scale-metabolic-modelling-in-AD), a genome-scale metabolic model of an organism or community that the file does not name. It holds 7 reactions and 10 genes.
The model file names no subsystems; reactions are grouped by the subsystem or pathway that their identifiers have in BiGG, VMH, KEGG or MetaCyc, so a group may be only a fragment of its pathway.

1. ATP:D-fructose-6-phosphate 1-phosphotransferase (rxn00545_c0), EC 2.7.1.11
   ATP + D-fructose-6-phosphate => ADP + H+ + D-fructose-1,6-bisphosphate  (cytosol)
   Genes: bin6_SPAdes_re-assembly_contigs.fa_assembly.RAST.CDS.652 and bin6_SPAdes_re-assembly_contigs.fa_assembly.RAST.CDS.652_mRNA

2. D-fructose-1,6-bisphosphate D-glyceraldehyde-3-phosphate-lyase (glycerone-phosphate-forming) (rxn00786_c0), EC 4.1.2.13
   D-fructose-1,6-bisphosphate <=> Glycerone-phosphate + Glyceraldehyde3-phosphate  (cytosol)
   Genes: bin6_SPAdes_re-assembly_contigs.fa_assembly.RAST.CDS.327 and bin6_SPAdes_re-assembly_contigs.fa_assembly.RAST.CDS.327_mRNA

3. D-Xylulose-5-phosphate:formaldehyde glycolaldehydetransferase (rxn01048_c0), EC 2.2.1.3
   Glyceraldehyde3-phosphate + Glycerone => Formaldehyde + D-Xylulose5-phosphate  (cytosol)

4. S-(hydroxymethyl)glutathione synthase (rxn04791_c0), EC 4.4.1.22
   GSH + Formaldehyde <=> S-(Hydroxymethyl)glutathione  (cytosol)

5. methanol:ferricytochrome-c oxidoreductase (rxn14207_c0), EC 1.1.2.7
   Formaldehyde + 2 H+ + 2 Cytochrome c2+ => 2 Cytochrome c3+ + Methanol  (cytosol)

6. Coenzyme B:coenzyme M:methanophenazine oxidoreductase (rxn03126_c0), EC 1.8.98.1
   H+ + CoM-S-S-CoB + Dihydromethanophenazine <=> CoM + HTP + Methanophenazine  (cytosol)
   Genes: bin6_SPAdes_re-assembly_contigs.fa_assembly.RAST.CDS.1789_mRNA and bin6_SPAdes_re-assembly_contigs.fa_assembly.RAST.CDS.1789 and bin6_SPAdes_re-assembly_contigs.fa_assembly.RAST.CDS.1790_mRNA and bin6_SPAdes_re-assembly_contigs.fa_assembly.RAST.CDS.1790

7. (2R)-O-phospho-3-sulfolactate sulfo-lyase (rxn07307_c0), EC 4.4.1.19
   Phosphoenolpyruvate + Sulfite => (2R)-Phosphosulfolactate  (cytosol)
   Genes: bin6_SPAdes_re-assembly_contigs.fa_assembly.RAST.CDS.1005_mRNA and bin6_SPAdes_re-assembly_contigs.fa_assembly.RAST.CDS.1005

Genes: bin6_SPAdes_re-assembly_contigs.fa_assembly.RAST.CDS.652, bin6_SPAdes_re-assembly_contigs.fa_assembly.RAST.CDS.652_mRNA, bin6_SPAdes_re-assembly_contigs.fa_assembly.RAST.CDS.327, bin6_SPAdes_re-assembly_contigs.fa_assembly.RAST.CDS.327_mRNA, bin6_SPAdes_re-assembly_contigs.fa_assembly.RAST.CDS.1789_mRNA, bin6_SPAdes_re-assembly_contigs.fa_assembly.RAST.CDS.1789, bin6_SPAdes_re-assembly_contigs.fa_assembly.RAST.CDS.1790_mRNA, bin6_SPAdes_re-assembly_contigs.fa_assembly.RAST.CDS.1790, bin6_SPAdes_re-assembly_contigs.fa_assembly.RAST.CDS.1005_mRNA, bin6_SPAdes_re-assembly_contigs.fa_assembly.RAST.CDS.1005